Porphyrin and chlorophyll metabolism in Gardnerella vaginalis
Subsystem of 2702.495 (emmamglass/bacterialvaginosis_interactions), a genome-scale metabolic model of Gardnerella vaginalis. It holds 11 reactions and 11 genes.
The model file names no subsystems; reactions are grouped by the subsystem or pathway that their identifiers have in BiGG, VMH, KEGG or MetaCyc, so a group may be only a fragment of its pathway.
Identifiers like fpr:FP2_02770 are KEGG genes, often of other species, which seem to stand in for this genome's matching genes.

reaction | equation | compartment | EC | gene rule | PMID
S-Adenosyl-L-Methionine:Cobalt-Precorrin-5B (C1)-Methyltransferase | Cobalt-precorrin 5B + S-Adenosyl-L-methionine ⇌ Cobalt-precorrin 6 + S-Adenosyl-homocysteine + H+ | cytosol | 2.1.1.195 | fpr:FP2_02770 or pth:PTH_0951 or fpra:CG447_11805 | -
Uroporphyrinogen Methyltransferase | UroporphyrinogenIII + 2 S-Adenosyl-L-methionine ⇌ 2 S-Adenosyl-homocysteine + H+ + Precorrin 2 | cytosol | 2.1.1.107 | hhk:HH1059_16390 | -
S-Adenosyl-L-methionine:uroporphyrin-III C-methyltransferase | Precorrin 2 + NAD ⇌ Sirohydrochlorin + NADH + 2 H+ | cytosol | 1.3.1.76 | hhk:HH1059_16390 | -
Sirohydrochlorin Ferrochelatase | Fe2+ + Sirohydrochlorin ⇌ Siroheme + 2 H+ | cytosol | 4.99.1.4 | hhk:HH1059_16390 | -
Anaerobic Cobalt Chelatase | Co2+ + Sirohydrochlorin ⇌ Cobalt-precorrin 2 + 2 H+ | cytosol | 4.99.1.3 | kal:KALB_1452 | -
alpha-ribazole 5-phosphate phosphatase | alpha-Ribazole 5'-phosphate + H2O → alpha-Ribazole + Phosphate | cytosol | 3.1.3.73 | cjk:jk0669 | -
(S)-4-Amino-5-oxopentanoate 4,5-aminomutase | L-Glutamate1-semialdehyde ⇌ 5-Aminolevulinate | cytosol | 5.4.3.8 | ckp:ckrop_1905 | -
adenosylcobyric acid synthase (glutamine-hydrolysing) | Adenosyl cobyrinate diamide + 4 H2O + 4 ATP + 4 L-Glutamine ⇌ Adenosylcobyric acid + 4 ADP + 4 Phosphate + 4 L-Glutamate + 4 H+ | cytosol | 6.3.5.10 | dor:Desor_2793 | -
Coproporphyrinogen-Iii:S-Adenosyl-L-Methionine Oxidoreductase(Decarboxylating) | CoproporphyrinogenIII + 2 S-Adenosyl-L-methionine ⇌ ProtoporphyrinogenIX + 2 5'-Deoxyadenosine + 2 CO2 + 2 L-Methionine | cytosol | 1.3.98.3, 1.3.99.22 | sth:STH483 | -
Protoporphyrinogen Oxidase | 3 O2 + ProtoporphyrinogenIX ⇌ 3 H2O2 + Protoporphyrin | cytosol | 1.3.3.4 | - | -
Magnesium-protoporphyrin IX chelatase | Mg + Protoporphyrin + H2O + ATP ⇌ Mg-protoporphyrin IX + ADP + Phosphate + 3 H+ | cytosol | 6.6.1.1 | mka:MK0192 or ssan:NX02_18490 | -

Genes: mka:MK0192, ssan:NX02_18490, fpr:FP2_02770, pth:PTH_0951, fpra:CG447_11805, cjk:jk0669, ckp:ckrop_1905, hhk:HH1059_16390, kal:KALB_1452, dor:Desor_2793, sth:STH483